One subsystem of KpSC_pan-metabolic_model_v1 (kelwyres/KpSC-pan-metabolic-model), a genome-scale metabolic model of Klebsiella pneumoniae subsp. pneumoniae MGH 78578: 6 reactions and 9 genes.
The model file names no subsystems; reactions are grouped by the subsystem or pathway that their identifiers have in BiGG, VMH, KEGG or MetaCyc, so a group may be only a fragment of its pathway.

1. Methylglyoxal synthase, EC 4.2.3.3
   Dihydroxyacetone phosphate -> Methylglyoxal + Phosphate  (cytosol)
   Genes: mgsA [KPN_00992]

2. Aldose reductase (methylglyoxal), EC 1.1.1, 1.1.1.-
   H+ + Methylglyoxal + NADPH -> Acetol cytosol + NADP+  (cytosol)
   Genes: yeaE [KPN_01195] or yghZ [KPN_02741] or dkgB [KPN_00221] or dkgA [KPN_03432]

3. D-Lactaldehyde:NAD+ 1-oxidoreductase, EC 1.1.1.78, 1.1.1.79
   H+ + Methylglyoxal + NADH -> D-Lactaldehyde + NAD+  (cytosol)
   Genes: gldA [KPN_04241]

4. Lacaldehyde reductase (R-propane-1,2-diol forming), EC 1.1.1.77
   H+ + D-Lactaldehyde + NADH -> (R)-Propane-1,2-diol + NAD+  (cytosol)
   Genes: fucO [KPN_03150]

5. Lactoylglutathione lyase, EC 4.4.1.5
   Reduced glutathione + Methylglyoxal -> (R)-S-Lactoylglutathione  (cytosol)
   Genes: gloA [KPN_01990]

6. Hydroxyacylglutathione hydrolase, EC 3.1.2.6
   H2O + (R)-S-Lactoylglutathione -> Reduced glutathione + H+ + D-Lactate  (cytosol)
   Genes: gloB [KPN_00227]

Genes: yeaE, yghZ, dkgB, dkgA, gloB, gldA, fucO, gloA, mgsA

Subsystem: Methylglyoxal Metabolism